N-glycan degradation in Bacillus cereus W
Subsystem of AGORA2 Bacillus cereus W, a genome-scale metabolic model of Bacillus cereus W, version 2.01. It holds 5 reactions and 5 genes.

1. CMP-N-acetylneuraminate:alpha-N-acetylneuraminyl-2,3-beta-D-galactoside alpha-2,8-N-acetylneuraminyltransferase
   CMP-N-acetyl-beta-neuraminate(2-) + alpha-N-acetylneuraminosyl-(2->3)-beta-D-galactosyl-(1->4)-beta-D-glucosylceramide(1-) ⇌ CMP + GD3 + proton  (cytosol)
   Genes: BCW_RS15590

2. CMP-N-acetylneuraminate:alpha-N-acetylneuraminyl-2,3-beta-D-galactoside alpha-2,8-N-acetylneuraminyltransferase
   alpha-N-Acetylneuraminyl-2,3-beta-D-galactosyl-R + CMP-N-acetyl-beta-neuraminate(2-) ⇌ alpha-N-Acetylneuraminyl-2,8-alpha-N-acetylneuraminyl-2,3-beta-D- galactosyl-R + CMP + proton  (cytosol)
   Genes: BCW_RS15590

3. Acylneuraminyl hydrolase
   N-acetylneuraminate + GT1b ⇌ GQ1 + Water  (cytosol)
   Genes: BCW_RS16410 or BCW_RS01540

4. Acylneuraminyl hydrolase
   N-acetylneuraminate + D-galactosyl-N-acylsphingosine + proton ⇌ N-Acetylneuraminyl-Galactosylceramide + Water  (cytosol)
   Genes: BCW_RS16410 or BCW_RS01540

5. D-Galactosyl-N-acetyl-D-galactosaminyl-(N-acetylneuraminyl)-D- galactosyl-D-glucosylceramide galactohydrolase
   ganglioside GM1 + Water ⇌ N-Acetyl-D-galactosaminyl-1,4-beta-N-acetylneuraminyl-2,3-alpha-D- galactosyl-1,4-beta-D-glucosylceramide + D-Galactose  (cytosol)
   Genes: BCW_RS13470 or BCW_RS26195